Cardiolipin Biosynthesis CL(10:0/10:0/11:0/15:0) (SMP0596653)

Organism: Rattus norvegicus
Category: Metabolite Pathway / Metabolic
Propagated by homology from SMP0175312

Description
Cardiolipin (CL) is an important component of the inner mitochondrial membrane where it constitutes about 20% of the total lipid composition. It is essential for the optimal function of numerous enzymes that are involved in mitochondrial energy metabolism (Wikipedia). Cardiolipin biosynthesis occurs mainly in the mitochondria, but there also exists an alternative synthesis route for CDP-diacylglycerol that takes place in the endoplasmic reticulum. This second route may supplement this pathway. All membrane-localized enzymes are coloured dark green in the image. First, dihydroxyacetone phosphate (or glycerone phosphate) from glycolysis is used by the cytosolic enzyme glycerol-3-phosphate dehydrogenase [NAD(+)] to synthesize sn-glycerol 3-phosphate. Second, the mitochondrial outer membrane enzyme glycerol-3-phosphate acyltransferase esterifies an acyl-group to the sn-1 position of sn-glycerol 3-phosphate to form 1-acyl-sn-glycerol 3-phosphate (lysophosphatidic acid or LPA). Third, the enzyme 1-acyl-sn-glycerol-3-phosphate acyltransferase converts LPA into phosphatidic acid (PA or 1,2-diacyl-sn-glycerol 3-phosphate) by esterifying an acyl-group to the sn-2 position of the glycerol backbone. PA is then transferred to the inner mitochondrial membrane to continue cardiolipin synthesis. Fourth, magnesium-dependent phosphatidate cytidylyltransferase catalyzes the conversion of PA into CDP-diacylglycerol. Fifth, CDP-diacylglycerol--glycerol-3-phosphate 3-phosphatidyltransferase synthesizes phosphatidylglycerophosphate (PGP). Sixth, phosphatidylglycerophosphatase and protein-tyrosine phosphatase dephosphorylates PGP to form phosphatidylglycerol (PG). Last, cardiolipin synthase catalyzes the synthesis of cardiolipin by transferring a phosphatidyl group from a second CDP-diacylglycerol to PG. It requires a divalent metal cation cofactor.

References
PMID 15057822, PMID 22673903, PMID 15489334, PMID 15632090